Oxidative Phosphorylation in an organism or community that the file does not name
Subsystem of NT5075 (franciscozorrilla/melanie_screen_GEMs), a genome-scale metabolic model of an organism or community that the file does not name. It holds 5 reactions and 9 genes.
The model file names no subsystems; reactions are grouped by the subsystem or pathway that their identifiers have in BiGG, VMH, KEGG or MetaCyc, so a group may be only a fragment of its pathway.

- ADP [cytosol] + Phosphate [cytosol] + 4 H+ [periplasm] => ATP [cytosol] + 3 H+ [cytosol] + H2O [cytosol]. ATP synthase (four protons for one ATP) (periplasm) (EC 3.6.3.14), encoded by NC_012778_1_1815 or (NC_012778_1_1393 and NC_012778_1_1394 and NC_012778_1_1395).
- ATP [cytosol] + H2O [cytosol] + Calcium [extracellular space] => ADP [cytosol] + Calcium [cytosol] + H+ [cytosol] + Phosphate [cytosol]. Calcium transport via ABC system (EC 3.6.3.8), encoded by NC_012778_1_461.
- H+ + NADPH + Oxidized thioredoxin => NADP+ + Reduced thioredoxin in the cytosol. Thioredoxin reductase (NADPH) (EC 1.8.1.9), encoded by NC_012778_1_591 or NC_012780_1_321 or NC_012780_1_48.
- H+ + Menaquinone 8 + NADPH => Menaquinol 8 + NADP+ in the cytosol. NADPH Quinone Reductase (Menaquinone-8), encoded by NC_012778_1_184.
- 2 H+ [cytosol] + Menaquinol 8 [cytosol] + Nitrate [cytosol] => H2O [cytosol] + Menaquinone 8 [cytosol] + Nitrite [cytosol] + 2 H+ [periplasm]. Nitrate reductase (Menaquinol-8) (periplasm), no gene assigned.

Genes: NC_012778_1_1815, NC_012778_1_1393, NC_012778_1_1394, NC_012778_1_1395, NC_012778_1_461, NC_012778_1_184, NC_012778_1_591, NC_012780_1_321, NC_012780_1_48